Model Exported from COBRA Toolbox (emilpaulitz/PCM): MetaCyc:jasmonic acid biosynthesis
Organism: an organism or community that the file does not name
8 reactions and 8 genes.

1. 13-lipoperoxidase, EC 1.13.11.12
   O2, oxygen [chloroplast] + [FA0101] FA 18:3(9Z,12Z,15Z) [chloroplastMembrane] + 0.381636 prot_G00369 [chloroplast] => [FA0200] FA 18:3;O2 [(9Z,11E,15Z)-(13S)-Hydroperoxyoctadeca-9,11,15-trienoate] [chloroplastMembrane]
   Genes: ATBla_1_1G60030

2. Allene oxide synthase, EC 4.2.1.92
   [FA0200] FA 18:3;O2 [(9Z,11E,15Z)-(13S)-Hydroperoxyoctadeca-9,11,15-trienoate] [chloroplastMembrane] + 0.0118409 prot_G00056 [chloroplast] => [FA0200] FA 18:4;O [(9Z)-(13S)-12,13-Epoxyoctadeca-9,11,15-trienoate] [chloroplastMembrane] + H2O, water [chloroplast]
   Genes: ATBla_1_1G22160

3. Allene oxide cyclase, EC 5.3.99.6
   [FA0200] FA 18:4;O [(9Z)-(13S)-12,13-Epoxyoctadeca-9,11,15-trienoate] [chloroplastMembrane] + 0.0860815 prot_G00743 [chloroplast] => [FA0201] FA 18:4;O [(15Z)-12-Oxophyto-10,15-dienoate] [chloroplastMembrane]
   Genes: ATBla_1_3G34750

4. Allene oxide cyclase, EC 5.3.99.6
   [FA0200] FA 18:4;O [(9Z)-(13S)-12,13-Epoxyoctadeca-9,11,15-trienoate] [chloroplastMembrane] + 0.0854074 prot_G00820 [chloroplast] => [FA0201] FA 18:4;O [(15Z)-12-Oxophyto-10,15-dienoate] [chloroplastMembrane]
   Genes: ATBla_1_3G34760

5. Allene oxide cyclase, EC 5.3.99.6
   [FA0200] FA 18:4;O [(9Z)-(13S)-12,13-Epoxyoctadeca-9,11,15-trienoate] [chloroplastMembrane] + 0.0878963 prot_G00736 [chloroplast] => [FA0201] FA 18:4;O [(15Z)-12-Oxophyto-10,15-dienoate] [chloroplastMembrane]
   Genes: ATBla_1_3G34770

6. Allene oxide synthase, EC 4.2.1.92
   [FA0200] FA 18:3;O2 [(9Z,11E,15Z)-(13S)-Hydroperoxyoctadeca-9,11,15-trienoate] [chloroplastMembrane] + 0.02522 prot_G01473 [chloroplast] => [FA0200] FA 18:4;O [(9Z)-(13S)-12,13-Epoxyoctadeca-9,11,15-trienoate] [chloroplastMembrane] + H2O, water [chloroplast]
   Genes: ATBla_1_5G41830

7. 13-lipoperoxidase, EC 1.13.11.12
   O2, oxygen [chloroplast] + [FA0101] FA 18:3(9Z,12Z,15Z) [chloroplastMembrane] + 0.382405 prot_G00382 [chloroplast] => [FA0200] FA 18:3;O2 [(9Z,11E,15Z)-(13S)-Hydroperoxyoctadeca-9,11,15-trienoate] [chloroplastMembrane]
   Genes: ATBla_1_1G64760

8. 13-lipoperoxidase, EC 1.13.11.12
   O2, oxygen [chloroplast] + [FA0101] FA 18:3(9Z,12Z,15Z) [chloroplastMembrane] + 0.372331 prot_G00869 [chloroplast] => [FA0200] FA 18:3;O2 [(9Z,11E,15Z)-(13S)-Hydroperoxyoctadeca-9,11,15-trienoate] [chloroplastMembrane]
   Genes: ATBla_1_3G41240

Genes: ATBla_1_1G22160, ATBla_1_5G41830, ATBla_1_3G34750, ATBla_1_3G34760, ATBla_1_3G34770, ATBla_1_1G60030, ATBla_1_1G64760, ATBla_1_3G41240